One subsystem of Gut microbiome atlas model msp_0096, a genome-scale metabolic model of Bacteroides sp. CAG:443 (metagenomic species pangenome msp_0096): 8 reactions.
The model file names no subsystems; reactions are grouped by the subsystem or pathway that their identifiers have in BiGG, VMH, KEGG or MetaCyc, so a group may be only a fragment of its pathway.

1. Butanoyl-CoA:orthophosphate butanoyltransferase, EC 2.3.1.19
   Phosphate + H+ + Butyryl-CoA <=> CoA + Butanoylphosphate  (cytosol)

2. ATP:butyrate 1-phosphotransferase, EC 2.7.2.7
   ADP + Butanoylphosphate => ATP + H+ + Butyrate  (cytosol)

3. 4-Hydroxybutanoate:NAD+ oxidoreductase, EC 1.1.1.61
   NADH + H+ + 4-Oxobutanoate => NAD + 4-Hydroxybutanoate  (cytosol)

4. acetyl-CoA: 4-hydroxybutanoate CoA transferase, EC 2.8.3.-
   Acetyl-CoA + 4-Hydroxybutanoate <=> Acetate + 4-Hydroxybutyryl-CoA  (cytosol)

5. 4-hydroxybutyryl-CoA dehydratase, EC 4.2.1.120
   4-Hydroxybutyryl-CoA <=> H2O + 3-Butenoyl-CoA  (cytosol)

6. Vinylacetyl-CoA delta3-delta2-isomerase, EC 5.3.3.3
   3-Butenoyl-CoA <=> Crotonyl-CoA  (cytosol)

7. (R,R)-Butane-2,3-diol:NAD+ oxidoreductase, EC 1.1.1.4
   NAD + BDOH <=> NADH + H+ + ACTN  (cytosol)

8. (S,S)-Butane-2,3-diol:NAD+ oxidoreductase, EC 1.1.1.76
   NADH + H+ + ACTN => NAD + (S,S)-2,3-Butanediol  (cytosol)

Subsystem: Butanoate metabolism